Nitrogen metabolism in Prochlorococcus marinus (strain SARG / CCMP1375 / SS120)
Subsystem of Path2Models BMID000000140335, a genome-scale metabolic model of Prochlorococcus marinus (strain SARG / CCMP1375 / SS120). It holds 8 reactions and 5 genes.
The model assigns no subsystems; reactions are grouped by the KEGG pathway of their KEGG reaction, so a group may be only a fragment of its pathway. Arrows are two-way because the pipeline did not curate directions.

1. L-Glutamate:ammonia ligase (ADP-forming), EC 6.3.1.2
   H(+) + L-glutamine zwitterion + ADP + phosphate <=> NH4(+) + ATP + L-glutamate  (intracellular)
   Genes: Pro1038
   KEGG R00253

2. L-glutamate:ferredoxin oxidoreductase (transaminating), EC 1.4.7.1
   2 H(+) + 2 reduced ferredoxin + 2-oxoglutarate + L-glutamine zwitterion <=> 2 oxidized ferredoxin + 2 L-glutamate  (intracellular)
   Genes: Pro1668
   KEGG R00021

3. reduced ferredoxin:dinitrogen oxidoreductase (ATP-hydrolysing), EC 1.18.6.1
   8 H(+) + 8 reduced ferredoxin + 16 H2O + 16 ATP + dinitrogen <=> 2 NH4(+) + 8 oxidized ferredoxin + 16 ADP + 16 phosphate + H2  (intracellular)
   Genes: Pro1164
   KEGG R05185

4. Reduced flavodoxin:dinitrogen oxidoreductase (ATP-hydrolysing), EC 1.19.6.1
   H2O + ATP + 6 a reduced flavodoxin + dinitrogen <=> 2 NH4(+) + 6 an oxidized flavodoxin + ADP + phosphate  (intracellular)
   Genes: Pro1164
   KEGG R05186

5. L-glutamate:NAD+ oxidoreductase (deaminating), EC 1.4.1.2, 1.4.1.3, 1.4.1.4
   H2O + NAD(+) + L-glutamate <=> H(+) + NADH(2-) + NH4(+) + 2-oxoglutarate  (intracellular)
   Genes: Pro1018
   KEGG R00243

6. L-glutamate:NAD+ oxidoreductase (transaminating), EC 1.4.1.14
   H(+) + NADH(2-) + 2-oxoglutarate + L-glutamine zwitterion <=> NAD(+) + 2 L-glutamate  (intracellular)
   Genes: Pro1018 or Pro0058
   KEGG R00093

7. L-Glutamate:NADP+ oxidoreductase (transaminating), EC 1.4.1.13
   H(+) + 2-oxoglutarate + L-glutamine zwitterion + NADPH <=> NADP(+) + 2 L-glutamate  (intracellular)
   Genes: Pro1018 or Pro0058
   KEGG R00114

8. L-Glutamate:NADP+ oxidoreductase (deaminating), EC 1.4.1.13, 1.4.1.2, 1.4.1.3, 1.4.1.4
   H2O + NADP(+) + L-glutamate <=> H(+) + NH4(+) + 2-oxoglutarate + NADPH  (intracellular)
   Genes: Pro1018
   KEGG R00248

Genes: Pro1038, Pro1668, Pro1164, Pro1018, Pro0058